One subsystem of Path2Models BMID000000142797, a genome-scale metabolic model of Pectobacterium sp. (strain SCC3193): 18 reactions and 13 genes.
The model assigns no subsystems; reactions are grouped by the KEGG pathway of their KEGG reaction, so a group may be only a fragment of its pathway. Arrows are two-way because the pipeline did not curate directions.

1. Acetyl-CoA:acetyl-CoA C-acetyltransferase, EC 2.3.1.16, 2.3.1.9
   CoA + acetoacetyl-CoA(4-) ⇌ 2 acetyl-CoA(4-)  (intracellular)
   Genes: W5S_3169

2. 3-Hydroxyisopentyl-CoA hydro-lyase, EC 4.2.1.17
   H2O + 3-methylbut-2-enoyl-CoA ⇌ 3-hydroxyisovaleryl-CoA  (intracellular)
   Genes: W5S_1328 or W5S_4403

3. (2S,3S)-3-Hydroxy-2-methylbutanoyl-CoA hydro-liase, EC 4.2.1.17
   H2O + 2-methylbut-2-enoyl-CoA ⇌ (2S,3S)-3-hydroxy-2-methylbutanoyl-CoA(4-)  (intracellular)
   Genes: W5S_1328 or W5S_4403

4. (2S,3S)-3-hydroxy-2-methylbutanoyl-CoA:NAD+ oxidoreductase, EC 1.1.1.178, 1.1.1.35
   H(+) + NADH(2-) + 2-methylacetoacetyl-CoA(4-) ⇌ (2S,3S)-3-hydroxy-2-methylbutanoyl-CoA(4-) + NAD(+)  (intracellular)
   Genes: W5S_1328 or W5S_4403

5. enzyme N6-(dihydrolipoyl)lysine:NAD+ oxidoreductase, EC 1.8.1.4
   H(+) + NADH(2-) + Enzyme N6-(lipoyl)lysine ⇌ dihydrolipoylprotein + NAD(+)  (intracellular)
   Genes: W5S_3892 or W5S_3090 or W5S_3091 or W5S_3893 or W5S_3894

6. (S)-2-methylbutanoyl-CoA:enzyme N6-(dihydrolipoyl)lysine S-(2-methylbutanoyl)transferase, EC 2.3.1.168
   dihydrolipoylprotein + 2-methylbutanoyl-CoA ⇌ CoA + [Dihydrolipoyllysine-residue (2-methylpropanoyl)transferase] S-(2-methylbutanoyl)dihydrolipoyllysine  (intracellular)
   Genes: W5S_3892

7. R07604, EC 1.2.4.4
   H(+) + [Dihydrolipoyllysine-residue (2-methylpropanoyl)transferase] S-(2-methylbutanoyl)dihydrolipoyllysine + Thiamine diphosphate ⇌ 2-Methyl-1-hydroxybutyl-TPP + Enzyme N6-(lipoyl)lysine  (intracellular)
   Genes: W5S_3892

8. R07603, EC 1.2.4.4
   2 H(+) + (S)-3-methyl-2-oxovalerate + Thiamine diphosphate ⇌ CO(2) + 2-Methyl-1-hydroxybutyl-TPP  (intracellular)
   Genes: W5S_3892

9. (S)-Methylmalonate semialdehyde:NAD+ oxidoreductase (CoA-propanoylating), EC 1.2.1.27
   CoA + NAD(+) + (S)-methylmalonate semialdehyde ⇌ NADH(2-) + CO(2) + propionyl-CoA(4-)  (intracellular)
   Genes: W5S_2987

10. 3-Hydroxy-2-methylpropanoate:NAD+ oxidoreductase, EC 1.1.1.31, 1.1.1.35
   3-hydroxy-2-isobutyrate + NAD(+) ⇌ H(+) + NADH(2-) + (S)-methylmalonate semialdehyde  (intracellular)
   Genes: W5S_1328 or W5S_4403

11. L-Alanine:3-oxopropanoate aminotransferase, EC 2.6.1.18
   L-alanine zwitterion + (S)-methylmalonate semialdehyde ⇌ (S)-3-aminoisobutyric acid zwitterion + pyruvate  (intracellular)
   Genes: W5S_3599

12. L-leucine:NAD+ oxidoreductase (deaminating), EC 1.4.1.9
   H(+) + NADH(2-) + NH4(+) + 4-methyl-2-oxopentanoate ⇌ L-leucine zwitterion + H2O + NAD(+)  (intracellular)
   Genes: W5S_4382

13. L-Leucine:2-oxoglutarate aminotransferase, EC 2.6.1.42, 2.6.1.6, 2.6.1.67
   4-methyl-2-oxopentanoate + L-glutamate ⇌ L-leucine zwitterion + 2-oxoglutarate  (intracellular)
   Genes: W5S_4382

14. L-Valine:2-oxoglutarate aminotransferase, EC 2.6.1.42, 2.6.1.6
   3-methyl-2-oxobutanoate + L-glutamate ⇌ L-valine zwitterion + 2-oxoglutarate  (intracellular)
   Genes: W5S_4382 or W5S_0062 or W5S_1375

15. L-Isoleucine:2-oxoglutarate aminotransferase, EC 2.6.1.42, 2.6.1.67
   2-oxoglutarate + L-isoleucine zwitterion ⇌ (S)-3-methyl-2-oxovalerate + L-glutamate  (intracellular)
   Genes: W5S_4382

16. L-Isoleucine:oxygen oxidoreductase (deaminating), EC 1.4.3.2
   H2O + L-isoleucine zwitterion + dioxygen ⇌ NH4(+) + hydrogen peroxide + (S)-3-methyl-2-oxovalerate  (intracellular)
   Genes: W5S_4382

17. L-Valine:NAD+ oxidoreductase(deaminating), EC 1.4.1.23, 1.4.1.9
   H(+) + NADH(2-) + NH4(+) + 3-methyl-2-oxobutanoate ⇌ L-valine zwitterion + H2O + NAD(+)  (intracellular)
   Genes: W5S_0062 or W5S_1375 or W5S_4382

18. (S)-3-Hydroxyisobutyryl-CoA hydro-lyase, EC 4.2.1.17
   H2O + methacrylyl-CoA ⇌ (S)-3-hydroxyisobutyryl-CoA  (intracellular)
   Genes: W5S_1328 or W5S_4403

Subsystem: Valine, leucine and isoleucine degradation